Xenobiotics metabolism in Escherichia coli KTE129
Subsystem of AGORA2 Escherichia coli KTE129, a genome-scale metabolic model of Escherichia coli KTE129, version 2.01. It holds 34 reactions and 42 genes.

reaction | equation | compartment | EC | gene rule | PMID
AMMCL: 2-Aryl-2-methylmalonate carboxy-lyase | 2-Aryl-2-methylmalonate + proton <-> 2-Arylpropionate + Carbon dioxide | cytosol | - | WP_001283506.1 or WIS_RS12070 | -
APOR: alcophosphamide:NAD+ oxidoreductase | Aldophosphamide + proton + Nicotinamide adenine dinucleotide - reduced <-> Alcophosphamide + Nicotinamide adenine dinucleotide | cytosol | - | WIS_RS05925 or WP_001058819.1 or WP_000135343.1 or WIS_RS18400 or WP_001538461.1 or WIS_RS20920 or WIS_RS02010 or WP_001350789.1 or WIS_RS23075 or WIS_RS17010 | -
CBZALDDH: 2-carboxybenzaldehyde dehydrogenase | Water + Nicotinamide adenine dinucleotide + o-Formylbenzoic acid <-> 2 proton + Nicotinamide adenine dinucleotide - reduced + Phthalate | cytosol | - | WP_000799949.1 or WP_001289157.1 or WIS_RS06715 | -
CHAOR: Cyclohexylamine:oxygen oxidoreductase (deaminating) | Cyclohexylamine + Water + O2 -> Cyclohexanone + Hydrogen peroxide + Ammonium | cytosol | - | WP_001094471.1 or WIS_RS11105 | -
CLPOR: cis-3-Chloro-2-propene-1-ol:NAD+ oxidoreductase | cis-3-Chloro-2-propene-1-ol + Nicotinamide adenine dinucleotide <-> cis-3-Chloroallyl aldehyde + proton + Nicotinamide adenine dinucleotide - reduced | cytosol | - | WP_001058819.1 or WIS_RS05925 or WP_000135343.1 or WIS_RS18400 or WP_001538461.1 or WIS_RS20920 or WP_001350789.1 or WIS_RS02010 or WIS_RS17010 or WIS_RS23075 | -
CSPRNAH: Cephalosporin-C acetylhdrolase | Cephalosporin C + Water <-> Acetate + Deacetylcephalosporin C + proton | cytosol | - | WP_001298606.1 or WP_001539710.1 | -
DCAMT: Malonyl-CoA:3,4-dichloroaniline N-malonyltransferase | 3,4-Dichloroaniline + Malonyl-CoA <-> N-(3,4-Dichlorophenyl)-malonamate + Coenzyme A | cytosol | - | WP_000187876.1 or WIS_RS17080 | -
DCMTHCL: Dichloromethane chloride-lyase (chloride-hydrolysing) | Dichloromethane + Water <-> 2 Hydrochloric Acid + formaldehyde | cytosol | - | WIS_RS04810 or WIS_RS08550 or WP_000281694.1 | -
FALDOR: formaldehyde:NAD+ oxidoreductase (mycothiol-formylating) | formaldehyde + Mycothiol + Nicotinamide adenine dinucleotide <-> proton + Nicotinamide adenine dinucleotide - reduced + S-Formylmycothiol | cytosol | - | WP_001289157.1 or WP_000799949.1 or WIS_RS06715 | -
DHFUAH: 5,6-dihydro-5-fluorouracil amidohydrolase | 5,6-Dihydro-5-fluorouracil + Water <-> alpha-Fluoro-beta-ureidopropionic acid + proton | cytosol | - | WIS_RS02580 or WIS_RS14235 | -
DOFCAH: 5-deoxy-5-fluorocytidine aminohydrolase | 5-Deoxy-5-fluorocytidine + Water + proton <-> 5-Deoxy-5-fluorouridine + Ammonium | cytosol | - | WIS_RS21730 | -
FASPIH: N-Formimino-L-aspartate iminohydrolase | Water + N-Formimino-L-aspartate <-> N-Formyl-L-aspartate + Ammonium | cytosol | - | WIS_RS21800 | -
FDOUPT: ATP:5-fluorodeoxyuridine 5-phosphotransferase | 5-Fluorodeoxyuridine + ATP <-> 5-Fluorodeoxyuridine monophosphate + ADP | cytosol | - | WP_001173653.1 | -
FUDNPT: ATP:5-fluorouridine 5-phosphotransferase | 5-Fluorouridine + ATP <-> 5-Fluorouridine monophosphate + ADP | cytosol | - | WIS_RS10115 or WP_000808354.1 | -
FUMNPRT: 5-fluorouridine monophosphate:diphosphate phospho-alpha-D-ribosyl-transferase | 5-Fluorouracil + proton + 5-Phospho-alpha-D-ribose 1-diphosphate <-> 5-Fluorouridine monophosphate + Diphosphate | cytosol | - | WP_000334221.1 or WIS_RS12535 | -
GEMPPT: ATP:guanidinoethyyl-methyl-phosphate phosphotransferase | ATP + Guanidinoethyl methyl phosphate <-> ADP + proton + N-Phosphoguanidinoethyl methyl phosphate | cytosol | - | WIS_RS11545 or WP_001467886.1 | -
HBZLFCL: 4-Hydroxybenzoylformate carboxy-lyase | 4-Hydroxybenzoylformate + proton <-> 4-Hydroxybenzaldehyde (iJN746) + Carbon dioxide | cytosol | - | WIS_RS0125240 | -
HMR_7038: Trichloroethanol:NAD+ Oxidoreductase | Chloral Hydrate + proton + Nicotinamide adenine dinucleotide - reduced -> Trichloroethanol + Water + Nicotinamide adenine dinucleotide | cytosol | 1.1.1.1 | WP_001538461.1 or WIS_RS05925 or WP_001058819.1 or WP_000135343.1 or WIS_RS18400 or WIS_RS02010 or WP_001350789.1 or WIS_RS23075 or WIS_RS17010 or WIS_RS20920 | -
HMSALDOR: 4-Hydroxymethylsalicylaldehyde: NAD+ Oxidoreductase | 2-Hydroxy-4-hydroxymethyl-benzaldehyde + Water + Nicotinamide adenine dinucleotide <-> 4-Hydroxymethylsalicylate + 2 proton + Nicotinamide adenine dinucleotide - reduced | cytosol | - | WIS_RS06715 or WP_000799949.1 or WP_001289157.1 | -
HNALDOR: 1-Hydroxy-2-naphthaldehyde: NAD+ Oxidoreductase | 1-Hydroxy-2-naphthaldehyde + Water + Nicotinamide adenine dinucleotide <-> 1-Hydroxy-2-naphthoate + 2 proton + Nicotinamide adenine dinucleotide - reduced | cytosol | - | WP_000799949.1 or WP_001289157.1 or WIS_RS06715 | -
HOCHCCOAH: 2-hydroxy-6-oxocyclohexane-1-carbonyl-CoA hydrolase (decyclizing) | 6-Oxo-2-hydroxycyclohexane-1-carboxyl-CoA + Water <-> 3-Hydroxypimelyl-CoA + proton | cytosol | - | WIS_RS13340 or WIS_RS23000 | -
HPTHOOR: 4-hydroxy-5-phenyltetrahydro-1,3-oxazin-2-one:NAD+ oxidoreductase | 4-Hydroxy-5-phenyltetrahydro-1,3-oxazin-2-one + Nicotinamide adenine dinucleotide <-> 5-Phenyl-1,3-oxazinane-2,4-dione + proton + Nicotinamide adenine dinucleotide - reduced | cytosol | - | WP_001350789.1 or WIS_RS02010 or WIS_RS23075 or WIS_RS17010 or WIS_RS20920 or WP_001538461.1 or WIS_RS05925 or WP_001058819.1 or WP_000135343.1 or WIS_RS18400 | -
IPBET: 3-Isopropylbut-3-enoyl-CoA thioesterase | 3-Isopropylbut-3-enoyl-CoA + Water <-> 3-Isopropylbut-3-enoic acid + Coenzyme A + 2 proton | cytosol | - | WIS_RS23000 or WIS_RS13340 | -
KCHCCOAH: 2-Ketocyclohexane-1-carboxyl-CoA Hydrolase | 2-Oxocyclohexane-1-carbonyl-CoA + Water <-> 2 proton + Pimeloyl-CoA | cytosol | - | WIS_RS13340 or WIS_RS23000 | -
MDOCPPT: ATP:5-methyldeoxycytidine-5-phosphate phosphotransferase | ATP + Deoxy-5-methylcytidylate <-> 5-Methyldeoxycytidine diphosphate + ADP | cytosol | - | WP_000224573.1 | -
MSALDOR: 3-Methylsalicylaldehyde: NAD+ Oxidoreductase | Water + 2-Hydroxy-3-methylbenzaldehyde + Nicotinamide adenine dinucleotide <-> 3-Methylsalicylate + 2 proton + Nicotinamide adenine dinucleotide - reduced | cytosol | - | WIS_RS06715 or WP_000799949.1 or WP_001289157.1 | -
NPTHALDOR: 1-Naphthaldehyde: NAD+ Oxidoreductase | 1-Naphthaldehyde + Water + Nicotinamide adenine dinucleotide <-> alpha-Naphthoic acid + 2 proton + Nicotinamide adenine dinucleotide - reduced | cytosol | - | WP_000799949.1 or WP_001289157.1 or WIS_RS06715 | -
NPTHLTOR: 2-Naphthaldehyde: NAD+ Oxidoreductase | 2-Naphthaldehyde + Water + Nicotinamide adenine dinucleotide <-> beta-Naphthoic acid + 2 proton + Nicotinamide adenine dinucleotide - reduced | cytosol | - | WIS_RS06715 or WP_001289157.1 or WP_000799949.1 | -
PCNH: Penicillin hydrolase | Water + Penicillin <-> proton + Penicilloic acid | cytosol | - | WIS_RS02580 or WIS_RS14235 | -
PNCLNH: Penicillin G Hydrolase | Water + Penicillin G -> Benzylpenicilloic acid + proton | cytosol | - | WIS_RS02580 or WIS_RS14235 | -
PPDMCOR: 2-phenyl-1,3-propanediol monocarbamate:NAD+ oxidoreductase | 2-Phenyl-1,3-propanediol monocarbamate + Nicotinamide adenine dinucleotide <-> 3-Carbamoyl-2-phenylpropionaldehyde + proton + Nicotinamide adenine dinucleotide - reduced | cytosol | - | WIS_RS18400 or WP_000135343.1 or WP_001058819.1 or WIS_RS05925 or WP_001538461.1 or WIS_RS20920 or WIS_RS17010 or WIS_RS23075 or WP_001350789.1 or WIS_RS02010 | -
TCLPOR: trans-3-Chloro-2-propene-1-ol:NAD+ oxidoreductase | Nicotinamide adenine dinucleotide + trans-3-Chloro-2-propene-1-ol <-> proton + Nicotinamide adenine dinucleotide - reduced + trans-3-Chloroallyl aldehyde | cytosol | - | WIS_RS18400 or WP_000135343.1 or WP_001058819.1 or WIS_RS05925 or WP_001538461.1 or WIS_RS20920 or WIS_RS17010 or WIS_RS23075 or WP_001350789.1 or WIS_RS02010 | -
TIMNPOR: 6-thioinosine 5-monophosphate:NAD+ oxidoreductase | 6-Thioinosine 5-monophosphate + Water + Nicotinamide adenine dinucleotide <-> 6-Thioxanthine 5-monophosphate + proton + Nicotinamide adenine dinucleotide - reduced | cytosol | - | WP_001296289.1 | -
VMCNPT: ATP:viomycin O-phosphotransferase | ATP + Viomycin <-> ADP + proton + O-Phosphoviomycin | cytosol | - | WP_000002907.1 or WIS_RS03255 | -

Genes: WP_001283506.1, WIS_RS12070, WIS_RS05925, WP_001058819.1, WP_000135343.1, WIS_RS18400, WP_001538461.1, WIS_RS20920, WIS_RS02010, WP_001350789.1, WIS_RS23075, WIS_RS17010, WP_000799949.1, WP_001289157.1, WIS_RS06715, WP_001094471.1, WIS_RS11105, WP_001298606.1, WP_001539710.1, WP_000187876.1, WIS_RS17080, WIS_RS04810, WIS_RS08550, WP_000281694.1, WIS_RS02580, WIS_RS14235, WIS_RS21730, WIS_RS21800, WP_001173653.1, WIS_RS10115, WP_000808354.1, WP_000334221.1, WIS_RS12535, WIS_RS11545, WP_001467886.1, WIS_RS0125240, WIS_RS13340, WIS_RS23000, WP_000224573.1, WP_001296289.1, WP_000002907.1, WIS_RS03255